525245.3 (emmamglass/ProbioticsAndWomensHealth): Tyrosine metabolism
Organism: Gleimia coleocanis DSM 15436
4 reactions and 2 genes.
The model file names no subsystems; reactions are grouped by the subsystem or pathway that their identifiers have in BiGG, VMH, KEGG or MetaCyc, so a group may be only a fragment of its pathway.
Identifiers like sti:Sthe_2803 are KEGG genes, often of other species, which seem to stand in for this genome's matching genes.

- 5-Carboxy-2-oxohept-3-enedioate + H+ -> 2-Hydroxyhepta-2,4-dienedioate + CO2 in the cytosol. 5-Oxopent-3-ene-1,2,5-tricarboxylate carboxy-lyase (EC 4.1.1.68), encoded by sti:Sthe_2803.
- 2-Oxohept-3-enedioate <-> 2-Hydroxyhepta-2,4-dienedioate in the cytosol. rxn02885 (EC 5.3.2.M1, 5.3.3.-), encoded by sti:Sthe_2803.
- L-Dopa + O2 -> 4-(L-Alanin-3-yl)-2-hydroxy-cis,cis-muconate 6-semialdehyde + H+ in the cytosol. 3,4-Dihydroxy-L-Phenylalanine:Oxygen 4,5-Oxidoreductase (Recyclizing) (EC 1.13.11.-, 1.13.11.29), encoded by mtv:RVBD_0781.
- 2 p-hydroxyphenylpyruvate + O2 -> 2 4-Hydroxyphenylacetate + 2 CO2 in the cytosol. 4-Hydroxyphenylpyruvate:oxygen oxidoreductase (decarboxylating) (EC 1.2.3.13), no gene assigned.

Genes: sti:Sthe_2803, mtv:RVBD_0781